Glutathione metabolism in an organism or community that the file does not name
Subsystem of Core_model_1_0_0_alpha (Subasree514/Flux_Simulations), a genome-scale metabolic model of an organism or community that the file does not name. It holds 22 reactions.

1. Sulfur dioxygenase,Mitochondrial
   S-sulfanylglutathione + OXYGEN-MOLECULE -> S-sulfinatoglutathione  (mitochondrion)

2. Sulfur dioxygenase,Mitochondrial, EC 1.13.11.18
   S-sulfinatoglutathione + H2O <-> 3 H+ + GSH + Sulfite  (mitochondrion)

3. S-Sulfanylglutathione Anion formation,Mitochondrial
   Sulfur + GSH <-> S-sulfanylglutathione  (mitochondrion)

4. S-2-hydroxylacylglutathione hydrolase,Mitochondrial, EC 3.1.2.6
   (R)-S-Lactoylglutathionate + H2O -> (R)-Lactate + H+ + GSH  (mitochondrion)

5. S-Formylglutathione hydrolase,Apoplastic, EC 3.1.2.12
   S-Formylglutathionate + H2O -> Formate + GSH + H+  (extracellular)

6. Glutathione gamma-glutamylaminopeptidase, Extracellular, EC 3.4.19.13
   H2O + GSH -> L-Cysteinylglycine + Glutamate  (extracellular)

7. Glutathione gamma-glutamylaminopeptidase,Vacuolar, EC 3.4.19.13
   H2O + GSH -> L-Cysteinylglycine + L-Glutamate  (vacuole)

8. S-2-hydroxylacylglutathione hydrolase,Chloroplastic, EC 3.1.2.6
   (R)-S-Lactoylglutathionate + H2O -> (R)-Lactate + H+ + GSH  (plastid)

9. S-(hydroxymethyl)glutathione:NADP+ oxidoreductase, Chloroplastic, EC 1.1.1.284
   Hydroxymethylglutathione + NADP <-> S-Formylglutathionate + H+ + NADPH  (plastid)

10. S-(hydroxymethyl)glutathione:NAD+ oxidoreductase, Chloroplastic, EC 1.1.1.284
   NAD + Hydroxymethylglutathione <-> NADH + H+ + S-Formylglutathionate  (plastid)

11. Glutathione synthetase,Chloroplastic, EC 6.3.2.3
   Gamma-L-Glutamyl-L-Cysteine + ATP + Glycine -> H+ + GSH + Pi + ADP  (plastid)

12. nad_r:o2
   Radicals from Glutathione + NAD -> Nicotinamide Adenine Dinucleotide radical + H+ + GSH  (cytoplasm)

13. Gamma-glutamylcyclotransferase 2-2,Cytoplasmic, EC 4.3.2.7
   GSH -> 5-Oxoprolinate + L-Cysteinylglycine  (cytoplasm)

14. S-(hydroxysulfenamide)glutathione formation
   Nitrosyl hydride + GSH -> S-(hydroxysulfenamide)glutathione  (cytoplasm)

15. nadp_r:o2
   Radicals from Glutathione + NADP -> Nicotinamide Adenine Dinucleotide radical + H+ + GSH  (cytoplasm)

16. S-(hydroxymethyl)glutathione:NADP+ oxidoreductase,Cytoplasmic, EC 1.1.1.284
   Hydroxymethylglutathione + NADP <-> S-Formylglutathionate + H+ + NADPH  (cytoplasm)

17. S-(hydroxymethyl)glutathione:NAD+ oxidoreductase,Cytoplasmic, EC 1.1.1.284
   NAD + Hydroxymethylglutathione <-> NADH + H+ + S-Formylglutathionate  (cytoplasm)

18. S-Formylglutathione hydrolase, Cytoplasmic, EC 3.1.2.12
   H2O + S-Formylglutathionate -> H+ + GSH + Formate  (cytoplasm)

19. S-(hydroxysulfenamide)glutathione formation
   S-Nitrosoglutathione + NADH -> S-(hydroxysulfenamide)glutathione + NAD  (cytoplasm)

20. Oxoproline formation
   L-GLUTAMATE-5-P -> H+ + 5-Oxoprolinate + Pi  (cytoplasm)

21. Glutathione synthetase, Cytoplasmic, EC 6.3.2.3
   ATP + Glycine + Gamma-L-Glutamyl-L-Cysteine -> H+ + GSH + ADP + Pi  (cytoplasm)

22. S-2-hydroxylacylglutathione hydrolase,Cytoplasmic, EC 3.1.2.6
   H2O + (R)-S-Lactoylglutathionate -> (R)-Lactate + H+ + GSH  (cytoplasm)